Valine, leucine and isoleucine degradation in Blattabacterium sp. (Blaberus giganteus)
Subsystem of Path2Models BMID000000142670, a genome-scale metabolic model of Blattabacterium sp. (Blaberus giganteus). It holds 10 reactions and 9 genes.
The model assigns no subsystems; reactions are grouped by the KEGG pathway of their KEGG reaction, so a group may be only a fragment of its pathway. Arrows are two-way because the pipeline did not curate directions.

reaction | equation | compartment | EC | gene rule | PMID
L-Isoleucine:oxygen oxidoreductase (deaminating) | H2O + L-isoleucine zwitterion + dioxygen <=> NH4(+) + hydrogen peroxide + (S)-3-methyl-2-oxovalerate | intracellular | 1.4.3.2 | BGIGA_181 | -
L-Isoleucine:2-oxoglutarate aminotransferase | 2-oxoglutarate + L-isoleucine zwitterion <=> (S)-3-methyl-2-oxovalerate + L-glutamate | intracellular | 2.6.1.42, 2.6.1.67 | BGIGA_181 | -
R07603 | 2 H(+) + (S)-3-methyl-2-oxovalerate + Thiamine diphosphate <=> CO(2) + 2-Methyl-1-hydroxybutyl-TPP | intracellular | 1.2.4.4 | BGIGA_412 or BGIGA_479 | -
R07604 | H(+) + [Dihydrolipoyllysine-residue (2-methylpropanoyl)transferase] S-(2-methylbutanoyl)dihydrolipoyllysine + Thiamine diphosphate <=> 2-Methyl-1-hydroxybutyl-TPP + Enzyme N6-(lipoyl)lysine | intracellular | 1.2.4.4 | BGIGA_412 or BGIGA_479 | -
enzyme N6-(dihydrolipoyl)lysine:NAD+ oxidoreductase | H(+) + NADH(2-) + Enzyme N6-(lipoyl)lysine <=> dihydrolipoylprotein + NAD(+) | intracellular | 1.8.1.4 | BGIGA_412 or BGIGA_479 or BGIGA_005 or BGIGA_044 or BGIGA_045 or BGIGA_190 or BGIGA_527 or BGIGA_528 | -
(S)-2-methylbutanoyl-CoA:enzyme N6-(dihydrolipoyl)lysine S-(2-methylbutanoyl)transferase | dihydrolipoylprotein + 2-methylbutanoyl-CoA <=> CoA + [Dihydrolipoyllysine-residue (2-methylpropanoyl)transferase] S-(2-methylbutanoyl)dihydrolipoyllysine | intracellular | 2.3.1.168 | BGIGA_412 or BGIGA_479 | -
L-leucine:NAD+ oxidoreductase (deaminating) | H(+) + NADH(2-) + NH4(+) + 4-methyl-2-oxopentanoate <=> L-leucine zwitterion + H2O + NAD(+) | intracellular | 1.4.1.9 | BGIGA_181 | -
L-Leucine:2-oxoglutarate aminotransferase | 4-methyl-2-oxopentanoate + L-glutamate <=> L-leucine zwitterion + 2-oxoglutarate | intracellular | 2.6.1.42, 2.6.1.6, 2.6.1.67 | BGIGA_181 | -
L-Valine:2-oxoglutarate aminotransferase | 3-methyl-2-oxobutanoate + L-glutamate <=> L-valine zwitterion + 2-oxoglutarate | intracellular | 2.6.1.42, 2.6.1.6 | BGIGA_181 | -
L-Valine:NAD+ oxidoreductase(deaminating) | H(+) + NADH(2-) + NH4(+) + 3-methyl-2-oxobutanoate <=> L-valine zwitterion + H2O + NAD(+) | intracellular | 1.4.1.23, 1.4.1.9 | BGIGA_181 | -